One subsystem of FNEF8-bin_25_2_model_KBase_model (celawson87/reverseEcology), a genome-scale metabolic model of an organism or community that the file does not name: 4 reactions and 4 genes.
The model file names no subsystems; reactions are grouped by the subsystem or pathway that their identifiers have in BiGG, VMH, KEGG or MetaCyc, so a group may be only a fragment of its pathway.

1. N6-D-Biotinyl-L-lysine amidohydrolase, EC 3.5.1.12
   H2O + Biocytin <=> L-Lysine + BIOT  (cytosol_0)
   Genes: FNEF8-bin_25_2.CDS.7013

2. 6 Carboxyhexanoyl CoA L alanine C carboxyhexanoyltransferase decarboxylating, EC 2.3.1.47
   L-Alanine + H+ + Pimeloyl-CoA => CoA + CO2 + 8-Amino-7-oxononanoate  (cytosol_0)
   Genes: FNEF8-bin_25_2.CDS.8435

3. S-Adenosyl-L-methionine:8-amino-7-oxononanoate aminotransferase, EC 2.6.1.62
   S-Adenosyl-L-methionine + 8-Amino-7-oxononanoate <=> 7-8-Diaminononanoate + S-Adenosyl-4-methylthio-2-oxobutanoate  (cytosol_0)
   Genes: FNEF8-bin_25_2.CDS.8437

4. 7,8-Diaminononanoate:carbon-dioxide cyclo-ligase, EC 6.3.3.3
   ATP + CO2 + 7-8-Diaminononanoate => ADP + Phosphate + 3 H+ + Dethiobiotin  (cytosol_0)
   Genes: FNEF8-bin_25_2.CDS.8436

Genes: FNEF8-bin_25_2.CDS.7013, FNEF8-bin_25_2.CDS.8437, FNEF8-bin_25_2.CDS.8436, FNEF8-bin_25_2.CDS.8435

Subsystem: Biotin metabolism